Valine, Leucine, and Isoleucine Metabolism in Escherichia coli str. K-12 substr. MG1655
Subsystem of model (KeitaS/drug), a genome-scale metabolic model of Escherichia coli str. K-12 substr. MG1655. It holds 16 reactions and 15 genes.

- (R)-2,3-Dihydroxy-3-methylbutanoate => 3-Methyl-2-oxobutanoate + H2O in the cytoplasm. dihydroxy-acid dehydratase (2,3-dihydroxy-3-methylbutanoate) (EC 4.2.1.9), encoded by ilvD.
- Acetyl-CoA + H2O + 3-Methyl-2-oxobutanoate => CoA + 3-Carboxy-3-hydroxy-4-methylpentanoate + H+ in the cytoplasm. 2-isopropylmalate synthase (EC 2.3.3.13), encoded by leuA.
- 2-Isopropylmaleate + H2O <=> 3-Carboxy-3-hydroxy-4-methylpentanoate in the cytoplasm. 2-isopropylmalate hydratase (EC 4.2.1.33), encoded by leuD and leuC.
- L-Valine + 2-Oxoglutarate <=> 3-Methyl-2-oxobutanoate + L-Glutamate in the cytoplasm. valine transaminase (EC 2.6.1.42, 2.6.1.6), encoded by ilvE.
- 3-Methyl-2-oxobutanoate + L-Alanine <=> L-Valine + Pyruvate in the cytoplasm. Valine-pyruvate aminotransferase (EC 2.6.1.66), encoded by avtA.
- 2-Oxobutanoate + H+ + Pyruvate => (S)-2-Aceto-2-hydroxybutanoate + CO2 in the cytoplasm. 2-aceto-2-hydroxybutanoate synthase (EC 2.2.1.6), encoded by (ilvN and ilvB) or (ilvI and ilvH).
- NADPH + H+ + (S)-2-Aceto-2-hydroxybutanoate <=> (R)-2,3-Dihydroxy-3-methylpentanoate + NADP+ in the cytoplasm. ketol-acid reductoisomerase (2-Acetolactate) (EC 1.1.1.86), encoded by ilvC.
- (R)-2,3-Dihydroxy-3-methylpentanoate => H2O + (S)-3-Methyl-2-oxopentanoate in the cytoplasm. Dihydroxy-acid dehydratase (2,3-dihydroxy-3-methylpentanoate) (EC 4.2.1.9), encoded by ilvD.
- 2-Oxoglutarate + L-Isoleucine <=> (S)-3-Methyl-2-oxopentanoate + L-Glutamate in the cytoplasm. isoleucine transaminase (EC 2.6.1.42), encoded by ilvE.
- 4-Methyl-2-oxopentanoate + L-Glutamate => 2-Oxoglutarate + L-Leucine in the cytoplasm. leucine transaminase (irreversible) (EC 2.6.1.42, 2.6.1.6, 2.6.1.67), encoded by ilvE or tyrB.
- H+ + 2 Pyruvate => (S)-2-Acetolactate + CO2 in the cytoplasm. acetolactate synthase (EC 2.2.1.6), encoded by (ilvN and ilvB) or (ilvI and ilvH).
- NADP+ + (R)-2,3-Dihydroxy-3-methylbutanoate <=> NADPH + (S)-2-Acetolactate + H+ in the cytoplasm. ketol-acid reductoisomerase (2,3-dihydroxy-3-methylbutanoate) (EC 1.1.1.383, 1.1.1.86), encoded by ilvC.
- 3-Carboxy-2-hydroxy-4-methylpentanoate + NAD+ => NADH + 3-Carboxy-4-methyl-2-oxopentanoate + H+ in the cytoplasm. 3-isopropylmalate dehydrogenase (EC 1.1.1.85), encoded by leuB.
- 3-Carboxy-4-methyl-2-oxopentanoate + H+ => 4-Methyl-2-oxopentanoate + CO2 in the cytoplasm. 2-Oxo-4-methyl-3-carboxypentanoate decarboxylation (EC 1.1.1.85), spontaneous (no gene).
- 3-Carboxy-2-hydroxy-4-methylpentanoate <=> 2-Isopropylmaleate + H2O in the cytoplasm. 3-isopropylmalate dehydratase (EC 4.2.1.33), encoded by leuD and leuC.
- L-Threonine => 2-Oxobutanoate + Ammonium in the cytoplasm. L-threonine deaminase (EC 4.3.1.19), encoded by tdcB or ilvA.